Cardiolipin Biosynthesis CL(10:0/16:0/i-17:0/18:0) (SMP0178306)

Organism: Homo sapiens
Category: Metabolic

Summary:
Cardiolipin (CL) is an important component of the inner mitochondrial membrane where it constitutes about 20% of the total lipid composition. It is essential for the optimal function of numerous enzymes that are involved in mitochondrial energy metabolism (Wikipedia). Cardiolipin biosynthesis occurs mainly in the mitochondria, but there also exists an alternative synthesis route for CDP-diacylglycerol that takes place in the endoplasmic reticulum. This second route may supplement this pathway. All membrane-localized enzymes are coloured dark green in the image. First, dihydroxyacetone phosphate (or glycerone phosphate) from glycolysis is used by the cytosolic enzyme glycerol-3-phosphate dehydrogenase [NAD(+)] to synthesize sn-glycerol 3-phosphate. Second, the mitochondrial outer membrane enzyme glycerol-3-phosphate acyltransferase esterifies an acyl-group to the sn-1 position of sn-glycerol 3-phosphate to form 1-acyl-sn-glycerol 3-phosphate (lysophosphatidic acid or LPA). Third, the enzyme 1-acyl-sn-glycerol-3-phosphate acyltransferase converts LPA into phosphatidic acid (PA or 1,2-diacyl-sn-glycerol 3-phosphate) by esterifying an acyl-group to the sn-2 position of the glycerol backbone. PA is then transferred to the inner mitochondrial membrane to continue cardiolipin synthesis. Fourth, magnesium-dependent phosphatidate cytidylyltransferase catalyzes the conversion of PA into CDP-diacylglycerol. Fifth, CDP-diacylglycerol--glycerol-3-phosphate 3-phosphatidyltransferase synthesizes phosphatidylglycerophosphate (PGP). Sixth, phosphatidylglycerophosphatase and protein-tyrosine phosphatase dephosphorylates PGP to form phosphatidylglycerol (PG). Last, cardiolipin synthase catalyzes the synthesis of cardiolipin by transferring a phosphatidyl group from a second CDP-diacylglycerol to PG. It requires a divalent metal cation cofactor.

Proteins:
Glycerol-3-phosphate dehydrogenase [NAD(+)], cytoplasmic (GPD1, P21695); 1-Acyl-sn-glycerol-3-phosphate acyltransferase epsilon (AGPAT5, Q9NUQ2); Phosphatidate cytidylyltransferase 2 (CDS2, O95674); CDP-diacylglycerol--glycerol-3-phosphate 3-phosphatidyltransferase, mitochondrial (PGS1, Q32NB8); Phosphatidylglycerophosphatase and protein-tyrosine phosphatase 1 (PTPMT1, Q8WUK0)

Metabolites:
CDP-DG(10:0/16:0); Cytidine monophosphate; Cytidine triphosphate; Decanoyl-CoA; Dihydroxyacetone phosphate; Glycerol 3-phosphate; LysoPA(10:0/0:0); NAD; NADH; PA(10:0/16:0); PG(16:0/16:0); PGP(10:0/16:0)

Reactions among these elements:
1. Dihydroxyacetone phosphate + NADH => Glycerol 3-phosphate + NAD; catalyst: Glycerol-3-phosphate dehydrogenase [NAD(+)], cytoplasmic (GPD1)
2. Decanoyl-CoA + Glycerol 3-phosphate => Coenzyme A + LysoPA(10:0/0:0); catalyst: Glycerol-3-phosphate acyltransferase (GPAM), glycerol-3-phosphate acyltransferase

References:
PMID 16678169, PMID 21173190, PMID 22409430, PMID 18238778, PMID 24549054, PMID 7772607, PMID 14702039, PMID 17974005